Path2Models BMID000000141586: Polyketide sugar unit biosynthesis
Organism: Acetobacter pasteurianus IFO 3283-07
4 reactions and 6 genes.
The model assigns no subsystems; reactions are grouped by the KEGG pathway of their KEGG reaction, so a group may be only a fragment of its pathway. Arrows are two-way because the pipeline did not curate directions.

1. dTDP-6-deoxy-L-talose:NADP+ 4-oxidoreductase, EC 1.1.1.133, 1.1.1.134
   H(+) + dTDP-4-dehydro-6-deoxy-L-mannose(2-) + NADPH ⇌ NADP(+) + dTDP-6-deoxy-beta-L-mannose  (intracellular)
   Genes: APA07_25930

2. dTDP-4-dehydro-6-deoxy-D-glucose 3,5-epimerase, EC 5.1.3.13
   dTDP-4-dehydro-6-deoxy-L-mannose(2-) ⇌ dTDP-4-dehydro-6-deoxy-alpha-D-glucose  (intracellular)
   Genes: APA07_25920

3. dTDPglucose 4,6-hydro-lyase, EC 4.2.1.46
   H2O + dTDP-4-dehydro-6-deoxy-alpha-D-glucose ⇌ dTDP-alpha-D-glucose  (intracellular)
   Genes: APA07_18080 or APA07_25900

4. dTTP:alpha-D-glucose-1-phosphate thymidylyltransferase, EC 2.7.7.24, 2.7.7.33
   H(+) + diphosphate(3-) + dTDP-alpha-D-glucose ⇌ H(+) + dTTP(3-) + alpha-D-glucose 1-phosphate(2-)  (intracellular)
   Genes: APA07_18070 or APA07_25910

Genes: APA07_25930, APA07_25920, APA07_18080, APA07_25900, APA07_18070, APA07_25910